Methane metabolism in an organism or community that the file does not name
Subsystem of 1496.2546.PATRIC.KEGGprot.bhi (csbl/cdifficile_diet_interactions), a genome-scale metabolic model of an organism or community that the file does not name. It holds 15 reactions and 31 genes.
The model file names no subsystems; reactions are grouped by the subsystem or pathway that their identifiers have in BiGG, VMH, KEGG or MetaCyc, so a group may be only a fragment of its pathway.
Gene identifiers with a prefix, such as mhaz:BHR79_08975, appear to be sequence matches in KEGG and can belong to other species.

- CoM-S-S-CoB + Dihydromethanophenazine ⇌ HTP + Methanophenazine + CoM in the cytosol. Coenzyme B:coenzyme M:methanophenazine oxidoreductase (EC 1.8.98.1), encoded by mhaz:BHR79_08975.
- (CH3)2NH + CoM ⇌ Methyl CoM + Methanamine in the cytosol. dimethylamine:5-hydroxybenzimidazolylcobamide Co-methyltransferase (EC 2.1.1.249), encoded by psor:RSJ16_09065.
- Methanamine + L-Glutamate ⇌ N-Methyl-L-glutamate + NH3 in the cytosol. Methylamine:L-glutamate N-methyltransferase (EC 2.1.1.21), encoded by cdc:CD196_0777.
- CO2 + 3 H+ + Reducedferredoxin ⇌ H2O + CO + Oxidizedferredoxin in the cytosol. carbon-monoxide,water:ferredoxin oxidoreductase (EC 1.2.7.4), encoded by tfr:BR63_06570 or cdf:CD630_01740 or cdc:CD196_0661 or cdf:CD630_01750 or twi:Thewi_0374 or dhy:DESAM_22496.
- 5-Methyl-H4MPT + CoA + CO → Acetyl-CoA + H+ + H4MPT in the cytosol. Carbon Monoxide Dehydrogenase/Acetyl-Coa Synthase (Codh/Acs) (EC 1.2.7.4, 1.2.99.2, 2.1.1.-), encoded by cdf:CD630_07250 or cdf:CD630_07260.
- H4MPT + L-Serine ⇌ 5,10-Methylenetetrahydromethanopterin + H2O + Glycine in the cytosol. 5,10-methylenetetrahydromethanopterin:glycine hydroxymethyltransferase (EC 2.1.2.-, 2.1.2.1), encoded by cdc:CD196_2568 or cdf:CD630_28340.
- 7,8-didemethyl-8-hydroxy-5-deazariboflavin + lactyl-(2)-diphospho-(5')-guanosine → 10-[(2S,3S,4R)-5-{[(1S)-1-carboxylatoethyl phosphonato]oxy}-2,3,4-trihydroxypentyl]-8-hydroxy- 2,4-dioxo-2H,3H,4H,10H-pyrimido[4,5-b]quinolin-3-ide + H+ + GMP in the cytosol. (2S)-Lactyl-2-Diphospho-5'-Guanosine:7,8-Didemethyl-8-Hydroxy-5-Deazariboflavin Lactylphosphotransferase (EC 2.7.8.28), encoded by mfv:Mfer_0319.
- L-Glutamate + GTP + 10-[(2S,3S,4R)-5-{[(1S)-1-carboxylatoethyl phosphonato]oxy}-2,3,4-trihydroxypentyl]-8-hydroxy- 2,4-dioxo-2H,3H,4H,10H-pyrimido[4,5-b]quinolin-3-ide → Coenzyme F420-1 + Phosphate + GDP + H+ in the cytosol. L-glutamate:coenzyme F420-0 ligase (GDP-forming) (EC 6.3.2.31), encoded by kbs:EPA93_18905 or mst:Msp_1402 or rxy:Rxyl_0973.
- Coenzyme F420-1 + L-Glutamate + GTP → Coenzyme F420 + Phosphate + GDP + H+ in the cytosol. L-glutamate:coenzyme F420-1 ligase (GDP-forming) (EC 6.3.2.34), encoded by kbs:EPA93_18905 or mst:Msp_1402 or rxy:Rxyl_0973.
- Formylmethanofuran + H2O ⇌ Methanofuran + Formate in the cytosol. rxn07849 (EC 1.2.99.5), encoded by dfl:DFE_1350 or dth:DICTH_1969 or pdc:CDIF630_00293.
- NADP + Formate → NADPH + CO2 in the cytosol. Formate dehydrogenase (NADP+) (EC 1.17.1.10, 1.2.1.43), encoded by chy:CHY_0733 or psel:GM415_12865.
- D-arabino-6-Phospho-hex-3-ulose ⇌ D-fructose-6-phosphate in the cytosol. D-Arabino-Hex-3-Ulose-6-Phosphate Isomerase (EC 5.3.1.27), encoded by ast:Asulf_00165 or mfv:Mfer_1158 or metz:METMT2_0695.
- D-fructose-6-phosphate + ATP ⇌ D-fructose-1,6-bisphosphate + ADP + H+ in the cytosol. Phosphofructokinase (EC 2.7.1.11), encoded by cdf:CD630_31100 or pdc:CDIF630_03359 or cdf:CD630_33950.
- H2O + D-fructose-1,6-bisphosphate ⇌ Phosphate + D-fructose-6-phosphate in the cytosol. Fructose-1,6-Bisphosphatase, Putative / D-Fructose-1,6-Bisphosphate 1-Phosphohydrolase, Putative / Fbpase, Putative (EC 3.1.3.11), encoded by cdc:CD196_1051.
- Glycerone-phosphate + Glyceraldehyde3-phosphate ⇌ D-fructose-1,6-bisphosphate in the cytosol. Fructose-Bisphosphate Aldolase, Putative (EC 4.1.2.13), encoded by cdc:CD196_2932 or cdc:CD196_0388.